# Degradation of aromatic compounds - Veillonella atypica
KEGG pathway vat01220
Organism: Veillonella atypica (Prokaryotes > Bacteria > other Bacillota > Veillonella)
Derived from the reference map by orthology, which does not show that the pathway is active here.
Class: Pathway map

Microorganisms are known to be capable of degrading diverse chemical substances including man-made chemicals in the environment that are mostly aromatic compounds. This diagram illustrates combination patterns of reaction modules for biodegradation of aromatic compounds, consisting of three main types of ring dihydroxylation modules, followed by meta- or ortho-cleavage modules, together with an optional preprocessing module for converting methyl group to carboxyl group on the aromatic ring.

Reactions
  2-Hydroxymuconate <=> gamma-Oxalocrotonate (R03966, EC 5.3.2.6). Catalysed by 4-oxalocrotonate tautomerase: B7L28_05170.
  2-Hydroxy-5-methyl-cis,cis-muconate <=> 2-Oxo-5-methyl-cis-muconate (R05389, EC 5.3.2.6). Catalysed by 4-oxalocrotonate tautomerase: B7L28_05170.
  2-Carboxy-2,5-dihydro-5-oxofuran-2-acetate => 2-Oxo-2,3-dihydrofuran-5-acetate. 2-Carboxy-2,5-dihydro-5-oxofuran-2-acetate <=> 2-Oxo-2,3-dihydrofuran-5-acetate + CO2 (R03470, EC 4.1.1.44). Catalysed by 4-carboxymuconolactone decarboxylase: B7L28_08895, B7L28_09125.
